One subsystem of Lactobacillus_coryniformis_subsp_coryniformis_CECT_5711 (opencobra/cobratoolbox), a genome-scale metabolic model of Loigolactobacillus coryniformis: 96 reactions and 12 genes.

1. 3-oxoacyl-[acyl-carrier-protein] synthase (n-C10:0), EC 2.3.1.86
   H+ + Malonyl-[acyl-carrier protein] + Octanoyl-ACP (n-C8:0ACP) -> 3-Oxodecanoyl-[acyl-carrier protein] + acyl carrier protein + CO2  (cytosol)
   Genes: g.25201.CDS.534 and (g.25201.CDS.2497 or g.25201.CDS.5)

2. 3-oxoacyl-[acyl-carrier-protein] reductase (n-C10:0), EC 1.1.1.100, 2.3.1.-, 2.3.1.85
   3-Oxodecanoyl-[acyl-carrier protein] + H+ + NADPH <-> (R)-3-Hydroxydecanoyl-[acyl-carrier protein] + NADP+  (cytosol)
   Genes: g.25201.CDS.620 or g.25201.CDS.1574 or g.25201.CDS.2500 or g.25201.CDS.1384 or g.25201.CDS.1767 or g.25201.CDS.2390 or g.25201.CDS.2272

3. acyl-[acyl-carrier-protein] synthetase  (n-C12:0), EC 6.2.1.
   acyl carrier protein + ATP + laurate -> AMP + Dodecanoyl-ACP (n-C12:0ACP) + Diphosphate  (cytosol)

4. 3-oxoacyl-[acyl-carrier-protein] synthase (n-C14:0), EC 2.3.1.86
   Dodecanoyl-ACP (n-C12:0ACP) + H+ + Malonyl-[acyl-carrier protein] -> 3-Oxotetradecanoyl-[acyl-carrier protein] + acyl carrier protein + CO2  (cytosol)
   Genes: (g.25201.CDS.5 or g.25201.CDS.2497) and g.25201.CDS.534

5. 3-oxoacyl-[acyl-carrier-protein] reductase (n-C14:0), EC 1.1.1.100, 2.3.1.-, 2.3.1.85
   3-Oxotetradecanoyl-[acyl-carrier protein] + H+ + NADPH <-> (R)-3-Hydroxytetradecanoyl-[acyl-carrier protein] + NADP+  (cytosol)
   Genes: g.25201.CDS.1767 or g.25201.CDS.620 or g.25201.CDS.1384 or g.25201.CDS.1574 or g.25201.CDS.2500 or g.25201.CDS.2390 or g.25201.CDS.2272

6. 10-methyl-undecanoyl-ACPmalonyl-[acyl-carrier-protein] C-acyltransferase (decarboxylating)
   10-methyl-undecanoyl-ACP + H+ + Malonyl-[acyl-carrier protein] -> 12-methyl-3-oxo-tridecanoyl-ACP + acyl carrier protein + CO2  (cytosol)
   Genes: (g.25201.CDS.5 or g.25201.CDS.2497) and g.25201.CDS.534

7. 12-methyl-3-oxo-tridecanoyl-ACPNADP+ oxidoreductase
   12-methyl-3-oxo-tridecanoyl-ACP + H+ + NADPH <-> 12-methyl-3-hydroxy-tridecanoyl-ACP + NADP+  (cytosol)
   Genes: g.25201.CDS.2272 or g.25201.CDS.2390 or g.25201.CDS.2500 or g.25201.CDS.1574 or g.25201.CDS.1384 or g.25201.CDS.620 or g.25201.CDS.1767

8. 3-oxoacyl-[acyl-carrier-protein] synthase (n-C12:0), EC 2.3.1.86
   Decanoyl-ACP (n-C10:0ACP) + H+ + Malonyl-[acyl-carrier protein] -> 3-Oxododecanoyl-[acyl-carrier protein] + acyl carrier protein + CO2  (cytosol)
   Genes: (g.25201.CDS.2497 or g.25201.CDS.5) and g.25201.CDS.534

9. 3-oxoacyl-[acyl-carrier-protein] reductase (n-C12:0), EC 1.1.1.100, 2.3.1.-, 2.3.1.85
   3-Oxododecanoyl-[acyl-carrier protein] + H+ + NADPH <-> (R)-3-Hydroxydodecanoyl-[acyl-carrier protein] + NADP+  (cytosol)
   Genes: g.25201.CDS.1767 or g.25201.CDS.1384 or g.25201.CDS.1574 or g.25201.CDS.2500 or g.25201.CDS.620 or g.25201.CDS.2272 or g.25201.CDS.2390

10. 3-oxoacyl-[acyl-carrier-protein] synthase (n-C12:1), EC 2.3.1.41
   cis-dec-3-enoyl-[acyl-carrier protein] (n-C10:1) + H+ + Malonyl-[acyl-carrier protein] -> 3-oxo-cis-dodec-5-enoyl-[acyl-carrier protein] + acyl carrier protein + CO2  (cytosol)

11. 12-methyl-tridecanoyl-ACPmalonyl-[acyl-carrier-protein] C-acyltransferase (decarboxylating)
   12-methyl-tridecanoyl-ACP + H+ + Malonyl-[acyl-carrier protein] -> 14-methyl-3-oxo-pentadecanoyl-ACP + acyl carrier protein + CO2  (cytosol)
   Genes: g.25201.CDS.534 and (g.25201.CDS.2497 or g.25201.CDS.5)

12. 14-methyl-3-oxo-pentadecanoyl-ACPNADP+ oxidoreductase
   14-methyl-3-oxo-pentadecanoyl-ACP + H+ + NADPH <-> 14-methyl-3-hydroxy-pentadecanoyl-ACP + NADP+  (cytosol)
   Genes: g.25201.CDS.2390 or g.25201.CDS.2272 or g.25201.CDS.1767 or g.25201.CDS.620 or g.25201.CDS.1574 or g.25201.CDS.2500 or g.25201.CDS.1384

13. 3-oxoacyl-[acyl-carrier-protein] synthase (n-C16:0), EC 2.3.1.86
   H+ + Malonyl-[acyl-carrier protein] + Myristoyl-ACP (n-C14:0ACP) -> 3-Oxohexadecanoyl-[acyl-carrier protein] + acyl carrier protein + CO2  (cytosol)
   Genes: (g.25201.CDS.2497 or g.25201.CDS.5) and g.25201.CDS.534

14. 3-oxoacyl-[acyl-carrier-protein] reductase (n-C16:0), EC 1.1.1.100, 2.3.1.-, 2.3.1.85
   3-Oxohexadecanoyl-[acyl-carrier protein] + H+ + NADPH <-> R-3-hydroxypalmitoyl-[acyl-carrier protein] + NADP+  (cytosol)
   Genes: g.25201.CDS.2390 or g.25201.CDS.2272 or g.25201.CDS.620 or g.25201.CDS.1384 or g.25201.CDS.1574 or g.25201.CDS.2500 or g.25201.CDS.1767

15. 3-oxoacyl-[acyl-carrier-protein] synthase (n-C16:1), EC 2.3.1.41
   H+ + Malonyl-[acyl-carrier protein] + cis-tetradec-7-enoyl-[acyl-carrier protein] (n-C14:1) -> 3-oxo-cis-palm-9-eoyl-[acyl-carrier protein] + acyl carrier protein + CO2  (cytosol)

16. 3-oxoacyl-[acyl-carrier-protein] synthase (n-C18:0), EC 2.3.1.41
   H+ + Malonyl-[acyl-carrier protein] + Palmitoyl-ACP (n-C16:0ACP) -> 3-Oxooctadecanoyl-[acyl-carrier protein] + acyl carrier protein + CO2  (cytosol)
   Genes: (g.25201.CDS.5 or g.25201.CDS.2497) and g.25201.CDS.534

17. 3-oxoacyl-[acyl-carrier-protein] reductase (n-C18:0), EC 1.1.1.100
   3-Oxooctadecanoyl-[acyl-carrier protein] + H+ + NADPH <-> (R)-3-Hydroxyoctadecanoyl-[acyl-carrier protein] + NADP+  (cytosol)
   Genes: g.25201.CDS.1767 or g.25201.CDS.1574 or g.25201.CDS.2500 or g.25201.CDS.1384 or g.25201.CDS.620 or g.25201.CDS.2272 or g.25201.CDS.2390

18. 2-methylpropionyl-ACPmalonyl-[acyl-carrier-protein] C-acyltransferase (decarboxylating)
   2-methylpropionyl-ACP,isobutyryl-ACP + H+ + Malonyl-[acyl-carrier protein] -> 4-methyl-3-oxo-pentanoyl-ACP + acyl carrier protein + CO2  (cytosol)
   Genes: g.25201.CDS.534 and (g.25201.CDS.5 or g.25201.CDS.2497)

19. 4-methyl-3-oxo-pentanoyl-ACPNADP+ oxidoreductase
   4-methyl-3-oxo-pentanoyl-ACP + H+ + NADPH <-> 4-methyl-3-hydroxy-pentanoyl-ACP + NADP+  (cytosol)
   Genes: g.25201.CDS.2390 or g.25201.CDS.2272 or g.25201.CDS.620 or g.25201.CDS.1384 or g.25201.CDS.1574 or g.25201.CDS.2500 or g.25201.CDS.1767

20. 3-methylbutanoyl-ACPmalonyl-[acyl-carrier-protein] C-acyltransferase (decarboxylating)
   3-methylbutanoyl-ACP,isovaleryl-ACP + H+ + Malonyl-[acyl-carrier protein] -> 5-methyl-3-oxo-hexanoyl-ACP + acyl carrier protein + CO2  (cytosol)
   Genes: (g.25201.CDS.5 or g.25201.CDS.2497) and g.25201.CDS.534

21. 5-methyl-3-oxo-hexanoyl-ACPNADP+ oxidoreductase
   5-methyl-3-oxo-hexanoyl-ACP + H+ + NADPH <-> 5-methyl-3-hydroxy-hexanoyl-ACP + NADP+  (cytosol)
   Genes: g.25201.CDS.2272 or g.25201.CDS.2390 or g.25201.CDS.1384 or g.25201.CDS.1574 or g.25201.CDS.2500 or g.25201.CDS.620 or g.25201.CDS.1767

22. 5-methyl-3-hydroxy-hexanoyl-ACP hydro-lyase
   5-methyl-3-hydroxy-hexanoyl-ACP -> 5-methyl-trans-hex-2-enoyl-ACP + H2O  (cytosol)
   Genes: unknown gene

23. 5mthex2eACP[c][e]:nad[c]P+ oxidoreductase (A-specific)
   5-methyl-trans-hex-2-enoyl-ACP + H+ + NADPH -> 5-methyl-hexanoyl-ACP + NADP+  (cytosol)
   Genes: unknown gene

24. 5-methyl-hexanoyl-ACPmalonyl-[acyl-carrier-protein] C-acyltransferase (decarboxylating)
   5-methyl-hexanoyl-ACP + H+ + Malonyl-[acyl-carrier protein] -> 7-methyl-3-oxo-octanoyl-ACP + acyl carrier protein + CO2  (cytosol)
   Genes: g.25201.CDS.534 and (g.25201.CDS.5 or g.25201.CDS.2497)

25. 7-methyl-3-oxo-octanoyl-ACPNADP+ oxidoreductase
   7-methyl-3-oxo-octanoyl-ACP + H+ + NADPH <-> 7-methyl-3-hydroxy-octanoyl-ACP + NADP+  (cytosol)
   Genes: g.25201.CDS.2390 or g.25201.CDS.2272 or g.25201.CDS.1767 or g.25201.CDS.620 or g.25201.CDS.1574 or g.25201.CDS.1384 or g.25201.CDS.2500

26. 7-methyl-3-hydroxy-octanoyl-ACP hydro-lyase
   7-methyl-3-hydroxy-octanoyl-ACP -> 7-methyl-trans-oct-2-enoyl-ACP + H2O  (cytosol)
   Genes: unknown gene

27. 7mtoct2eACP[c][e]:nad[c]P+ oxidoreductase (A-specific)
   7-methyl-trans-oct-2-enoyl-ACP + H+ + NADPH -> 7-methyl-octanoyl-ACP + NADP+  (cytosol)
   Genes: unknown gene

28. 7-methyl-octanoyl-ACPmalonyl-[acyl-carrier-protein] C-acyltransferase (decarboxylating)
   7-methyl-octanoyl-ACP + H+ + Malonyl-[acyl-carrier protein] -> 9-methyl-3-oxo-decanoyl-ACP + acyl carrier protein + CO2  (cytosol)
   Genes: (g.25201.CDS.2497 or g.25201.CDS.5) and g.25201.CDS.534

29. 9-methyl-3-oxo-decanoyl-ACPNADP+ oxidoreductase
   9-methyl-3-oxo-decanoyl-ACP + H+ + NADPH <-> 9-methyl-3-hydroxy-decanoyl-ACP + NADP+  (cytosol)
   Genes: g.25201.CDS.2390 or g.25201.CDS.2272 or g.25201.CDS.1767 or g.25201.CDS.620 or g.25201.CDS.1574 or g.25201.CDS.1384 or g.25201.CDS.2500

30. 9-methyl-3-hydroxy-decanoyl-ACP hydro-lyase
   9-methyl-3-hydroxy-decanoyl-ACP -> 9-methyl-trans-dec-2-enoyl-ACP + H2O  (cytosol)
   Genes: unknown gene

31. 9-methyl-trans-dec-2-enoyl-ACPNAD+ oxidoreductase (A-specific)
   9-methyl-trans-dec-2-enoyl-ACP + H+ + NADH -> 9-methyl-decanoyl-ACP + NAD+  (cytosol)
   Genes: unknown gene

32. 9-methyl-decanoyl-ACPmalonyl-[acyl-carrier-protein] C-acyltransferase (decarboxylating)
   9-methyl-decanoyl-ACP + H+ + Malonyl-[acyl-carrier protein] -> 11-methyl-3-oxo-dodecanoyl-ACP + acyl carrier protein + CO2  (cytosol)
   Genes: g.25201.CDS.534 and (g.25201.CDS.5 or g.25201.CDS.2497)

33. 11-methyl-3-oxo-dodecanoyl-ACPNADP+ oxidoreductase
   11-methyl-3-oxo-dodecanoyl-ACP + H+ + NADPH <-> 11-methyl-3-hydroxy-dodecanoyl-ACP + NADP+  (cytosol)
   Genes: g.25201.CDS.1767 or g.25201.CDS.1574 or g.25201.CDS.1384 or g.25201.CDS.2500 or g.25201.CDS.620 or g.25201.CDS.2272 or g.25201.CDS.2390

34. 11-methyl-3-hydroxy-dodecanoyl-ACP hydro-lyase
   11-methyl-3-hydroxy-dodecanoyl-ACP -> 11-methyl-trans-dodec-2-enoyl-ACP + H2O  (cytosol)
   Genes: unknown gene

35. 11-methyl-trans-dodec-2-enoyl-ACPNAD+ oxidoreductase (A-specific)
   11-methyl-trans-dodec-2-enoyl-ACP + H+ + NADH -> 11-methyl-dodecanoyl-ACP + NAD+  (cytosol)
   Genes: unknown gene

36. 11-methyl-dodecanoyl-ACPmalonyl-[acyl-carrier-protein] C-acyltransferase (decarboxylating)
   11-methyl-dodecanoyl-ACP + H+ + Malonyl-[acyl-carrier protein] -> 13-methyl-3-oxo-tetra-decanoyl-ACP + acyl carrier protein + CO2  (cytosol)
   Genes: (g.25201.CDS.2497 or g.25201.CDS.5) and g.25201.CDS.534

37. 13-methyl-3-oxo-tetra-decanoyl-ACPNADP+ oxidoreductase
   13-methyl-3-oxo-tetra-decanoyl-ACP + H+ + NADPH <-> 13-methyl-3-hydroxy-tetra-decanoyl-ACP + NADP+  (cytosol)
   Genes: g.25201.CDS.2390 or g.25201.CDS.2272 or g.25201.CDS.620 or g.25201.CDS.1574 or g.25201.CDS.1384 or g.25201.CDS.2500 or g.25201.CDS.1767

38. 13-methyl-3-hydroxy-tetra-decanoyl-ACP hydro-lyase
   13-methyl-3-hydroxy-tetra-decanoyl-ACP -> 13-methyl-trans-tetra-dec-2-enoyl-ACP + H2O  (cytosol)
   Genes: unknown gene

39. 13-methyl-trans-tetra-dec-2-enoyl-ACPNAD+ oxidoreductase (A-specific)
   13-methyl-trans-tetra-dec-2-enoyl-ACP + H+ + NADH -> 13-methyl-tetra-decanoyl-ACP + NAD+  (cytosol)
   Genes: unknown gene

40. 13-methyl-tetra-decanoyl-ACPmalonyl-[acyl-carrier-protein] C-acyltransferase (decarboxylating)
   13-methyl-tetra-decanoyl-ACP + H+ + Malonyl-[acyl-carrier protein] -> 15-methyl-3-oxo-hexa-decanoyl-ACP + acyl carrier protein + CO2  (cytosol)
   Genes: g.25201.CDS.534 and (g.25201.CDS.5 or g.25201.CDS.2497)

41. 15-methyl-3-oxo-hexa-decanoyl-ACPNADP+ oxidoreductase
   15-methyl-3-oxo-hexa-decanoyl-ACP + H+ + NADPH <-> 15-methyl-3-hydroxy-hexa-decanoyl-ACP + NADP+  (cytosol)
   Genes: g.25201.CDS.2390 or g.25201.CDS.2272 or g.25201.CDS.1767 or g.25201.CDS.620 or g.25201.CDS.1384 or g.25201.CDS.1574 or g.25201.CDS.2500

42. 15-methyl-3-hydroxy-hexa-decanoyl-ACP hydro-lyase
   15-methyl-3-hydroxy-hexa-decanoyl-ACP -> 15-methyl-trans-hexa-dec-2-enoyl-ACP + H2O  (cytosol)
   Genes: unknown gene

43. 15-methyl-trans-hexa-dec-2-enoyl-ACPNAD+ oxidoreductase (A-specific)
   15-methyl-trans-hexa-dec-2-enoyl-ACP + H+ + NADH -> 15-methyl-hexa-decanoyl-ACP + NAD+  (cytosol)
   Genes: unknown gene

44. 4-methyl-3-oxo-hexanoyl-ACPmalonyl-[acyl-carrier-protein] C-acyltransferase (decarboxylating)
   2-methylbutanoyl-ACP,2-methylbutyryl-ACP + H+ + Malonyl-[acyl-carrier protein] -> 4-methyl-3-oxo-hexanoyl-ACP + acyl carrier protein + CO2  (cytosol)
   Genes: (g.25201.CDS.5 or g.25201.CDS.2497) and g.25201.CDS.534

45. 4-methyl-3-oxo-hexanoyl-ACPNADP+ oxidoreductase
   4-methyl-3-oxo-hexanoyl-ACP + H+ + NADPH <-> 4-methyl-3-hydroxy-hexanoyl-ACP + NADP+  (cytosol)
   Genes: g.25201.CDS.2272 or g.25201.CDS.2390 or g.25201.CDS.1574 or g.25201.CDS.1384 or g.25201.CDS.2500 or g.25201.CDS.620 or g.25201.CDS.1767

46. 4-methyl-3-hydroxy-hexanoyl-ACP hydro-lyase
   4-methyl-3-hydroxy-hexanoyl-ACP -> 4-methyl-trans-hex-2-enoyl-ACP + H2O  (cytosol)
   Genes: unknown gene

47. 4mthex2eACP[c][e]:nad[c]P+ oxidoreductase (A-specific)
   4-methyl-trans-hex-2-enoyl-ACP + H+ + NADPH -> 4-methyl-hexanoyl-ACP + NADP+  (cytosol)
   Genes: unknown gene

48. 4-methyl-hexanoyl-ACPmalonyl-[acyl-carrier-protein] C-acyltransferase (decarboxylating)
   4-methyl-hexanoyl-ACP + H+ + Malonyl-[acyl-carrier protein] -> 6-methyl-3-oxo-octanoyl-ACP + acyl carrier protein + CO2  (cytosol)
   Genes: g.25201.CDS.534 and (g.25201.CDS.2497 or g.25201.CDS.5)

49. 6-methyl-3-oxo-octanoyl-ACPNADP+ oxidoreductase
   6-methyl-3-oxo-octanoyl-ACP + H+ + NADPH <-> 6-methyl-3-hydroxy-octanoyl-ACP + NADP+  (cytosol)
   Genes: g.25201.CDS.1767 or g.25201.CDS.1574 or g.25201.CDS.1384 or g.25201.CDS.2500 or g.25201.CDS.620 or g.25201.CDS.2272 or g.25201.CDS.2390

50. 6-methyl-3-hydroxy-octanoyl-ACP hydro-lyase
   6-methyl-3-hydroxy-octanoyl-ACP -> 6-methyl-trans-oct-2-enoyl-ACP + H2O  (cytosol)
   Genes: unknown gene

51. 6-methyl-trans-oct-2-enoyl-ACPNAD+ oxidoreductase (A-specific)
   6-methyl-trans-oct-2-enoyl-ACP + H+ + NADH -> 6-methyl-octanoyl-ACP + NAD+  (cytosol)
   Genes: unknown gene

52. 6-methyl-octanoyl-ACPmalonyl-[acyl-carrier-protein] C-acyltransferase (decarboxylating)
   6-methyl-octanoyl-ACP + H+ + Malonyl-[acyl-carrier protein] -> 8-methyl-3-oxo-decanoyl-ACP + acyl carrier protein + CO2  (cytosol)
   Genes: g.25201.CDS.534 and (g.25201.CDS.2497 or g.25201.CDS.5)

53. 8-methyl-3-oxo-decanoyl-ACPNADP+ oxidoreductase
   8-methyl-3-oxo-decanoyl-ACP + H+ + NADPH <-> 8-methyl-3-hydroxy-decanoyl-ACP + NADP+  (cytosol)
   Genes: g.25201.CDS.2272 or g.25201.CDS.2390 or g.25201.CDS.1767 or g.25201.CDS.1574 or g.25201.CDS.2500 or g.25201.CDS.1384 or g.25201.CDS.620

54. 8-methyl-3-hydroxy-decanoyl-ACP hydro-lyase
   8-methyl-3-hydroxy-decanoyl-ACP -> 8-methyl-trans-dec-2-enoyl-ACP + H2O  (cytosol)
   Genes: unknown gene

55. 8-methyl-trans-dec-2-enoyl-ACPNAD+ oxidoreductase (A-specific)
   8-methyl-trans-dec-2-enoyl-ACP + H+ + NADH -> 8-methyl-decanoyl-ACP + NAD+  (cytosol)
   Genes: unknown gene

56. 8-methyl-decanoyl-ACPmalonyl-[acyl-carrier-protein] C-acyltransferase (decarboxylating)
   8-methyl-decanoyl-ACP + H+ + Malonyl-[acyl-carrier protein] -> 10-methyl-3-oxo-dodecanoyl-ACP + acyl carrier protein + CO2  (cytosol)
   Genes: g.25201.CDS.534 and (g.25201.CDS.2497 or g.25201.CDS.5)

57. 10-methyl-3-oxo-dodecanoyl-ACPNADP+ oxidoreductase
   10-methyl-3-oxo-dodecanoyl-ACP + H+ + NADPH <-> 10-methyl-3-hydroxy-dodecanoyl-ACP + NADP+  (cytosol)
   Genes: g.25201.CDS.2272 or g.25201.CDS.2390 or g.25201.CDS.1767 or g.25201.CDS.1384 or g.25201.CDS.1574 or g.25201.CDS.2500 or g.25201.CDS.620

58. 10-methyl-3-hydroxy-dodecanoyl-ACP hydro-lyase
   10-methyl-3-hydroxy-dodecanoyl-ACP -> 10-methyl-trans-dodec-2-enoyl-ACP + H2O  (cytosol)
   Genes: unknown gene

59. 10mtddec2eACP[c][e]:nad[c]P+ oxidoreductase (A-specific)
   10-methyl-trans-dodec-2-enoyl-ACP + H+ + NADPH -> 10-methyl-dodecanoyl-ACP + NADP+  (cytosol)
   Genes: unknown gene

60. 10-methyl-dodecanoyl-ACPmalonyl-[acyl-carrier-protein] C-acyltransferase (decarboxylating)
   10-methyl-dodecanoyl-ACP + H+ + Malonyl-[acyl-carrier protein] -> 12-methyl-3-oxo-tetra-decanoyl-ACP + acyl carrier protein + CO2  (cytosol)
   Genes: g.25201.CDS.534 and (g.25201.CDS.2497 or g.25201.CDS.5)

61. 12-methyl-3-oxo-tetra-decanoyl-ACPNADP+ oxidoreductase
   12-methyl-3-oxo-tetra-decanoyl-ACP + H+ + NADPH <-> 12-methyl-3-hydroxy-tetra-decanoyl-ACP + NADP+  (cytosol)
   Genes: g.25201.CDS.1767 or g.25201.CDS.620 or g.25201.CDS.1574 or g.25201.CDS.1384 or g.25201.CDS.2500 or g.25201.CDS.2390 or g.25201.CDS.2272

62. 12-methyl-3-hydroxy-tetra-decanoyl-ACP hydro-lyase
   12-methyl-3-hydroxy-tetra-decanoyl-ACP -> 12-methyl-trans-tetra-dec-2-enoyl-ACP + H2O  (cytosol)
   Genes: unknown gene

63. 12-methyl-trans-tetra-dec-2-enoyl-ACPNAD+ oxidoreductase (A-specific)
   12-methyl-trans-tetra-dec-2-enoyl-ACP + H+ + NADH -> 12-methyl-tetra-decanoyl-ACP + NAD+  (cytosol)
   Genes: unknown gene

64. 12-methyl-tetra-decanoyl-ACPmalonyl-[acyl-carrier-protein] C-acyltransferase (decarboxylating)
   12-methyl-tetra-decanoyl-ACP + H+ + Malonyl-[acyl-carrier protein] -> 14-methyl-3-oxo-hexa-decanoyl-ACP + acyl carrier protein + CO2  (cytosol)
   Genes: g.25201.CDS.534 and (g.25201.CDS.5 or g.25201.CDS.2497)

65. 14-methyl-3-oxo-hexa-decanoyl-ACPNADP+ oxidoreductase
   14-methyl-3-oxo-hexa-decanoyl-ACP + H+ + NADPH <-> 14-methyl-3-hydroxy-hexa-decanoyl-ACP + NADP+  (cytosol)
   Genes: g.25201.CDS.1767 or g.25201.CDS.620 or g.25201.CDS.2500 or g.25201.CDS.1574 or g.25201.CDS.1384 or g.25201.CDS.2390 or g.25201.CDS.2272

66. 14-methyl-3-hydroxy-hexa-decanoyl-ACP hydro-lyase
   14-methyl-3-hydroxy-hexa-decanoyl-ACP -> 14-methyl-trans-hexa-dec-2-enoyl-ACP + H2O  (cytosol)
   Genes: unknown gene

67. 14mtpalm2eACP[c][e]:nad[c]P+ oxidoreductase (A-specific)
   14-methyl-trans-hexa-dec-2-enoyl-ACP + H+ + NADPH -> 14-methyl-hexa-decanoyl-ACP + NADP+  (cytosol)
   Genes: unknown gene

68. 4-methyl-pentanoyl-ACPmalonyl-[acyl-carrier-protein] C-acyltransferase (decarboxylating)
   4-methyl-pentanoyl-ACP + H+ + Malonyl-[acyl-carrier protein] -> 6-methyl-3-oxo-heptanoyl-ACP + acyl carrier protein + CO2  (cytosol)
   Genes: g.25201.CDS.534 and (g.25201.CDS.5 or g.25201.CDS.2497)

69. 6-methyl-3-oxo-heptanoyl-ACPNADP+ oxidoreductase
   6-methyl-3-oxo-heptanoyl-ACP + H+ + NADPH <-> 6-methyl-3-hydroxy-heptanoyl-ACP + NADP+  (cytosol)
   Genes: g.25201.CDS.2390 or g.25201.CDS.2272 or g.25201.CDS.620 or g.25201.CDS.1574 or g.25201.CDS.1384 or g.25201.CDS.2500 or g.25201.CDS.1767

70. 3-oxoacyl-[acyl-carrier-protein] synthase (n-C6:0), EC 2.3.1.86
   Butyryl-ACP (n-C4:0ACP) + H+ + Malonyl-[acyl-carrier protein] -> 3-Oxohexanoyl-[acyl-carrier protein] + acyl carrier protein + CO2  (cytosol)
   Genes: g.25201.CDS.534 and (g.25201.CDS.2497 or g.25201.CDS.5)

71. 3-oxoacyl-[acyl-carrier-protein] reductase (n-C6:0), EC 1.1.1.100, 2.3.1.-, 2.3.1.85
   3-Oxohexanoyl-[acyl-carrier protein] + H+ + NADPH <-> (R)-3-Hydroxyhexanoyl-[acyl-carrier protein] + NADP+  (cytosol)
   Genes: g.25201.CDS.620 or g.25201.CDS.1384 or g.25201.CDS.1574 or g.25201.CDS.2500 or g.25201.CDS.1767 or g.25201.CDS.2390 or g.25201.CDS.2272

72. 6-methyl-heptanoyl-ACPmalonyl-[acyl-carrier-protein] C-acyltransferase (decarboxylating)
   6-methyl-heptanoyl-ACP + H+ + Malonyl-[acyl-carrier protein] -> 8-methyl-3-oxo-nonanoyl-ACP + acyl carrier protein + CO2  (cytosol)
   Genes: (g.25201.CDS.2497 or g.25201.CDS.5) and g.25201.CDS.534

73. 8-methyl-3-oxo-nonanoyl-ACPNADP+ oxidoreductase
   8-methyl-3-oxo-nonanoyl-ACP + H+ + NADPH <-> 8-methyl-3-hydroxy-nonanoyl-ACP + NADP+  (cytosol)
   Genes: g.25201.CDS.1384 or g.25201.CDS.1574 or g.25201.CDS.2500 or g.25201.CDS.620 or g.25201.CDS.1767 or g.25201.CDS.2272 or g.25201.CDS.2390

74. 3-oxoacyl-[acyl-carrier-protein] synthase (n-C8:0), EC 2.3.1.86
   H+ + Hexanoyl-ACP (n-C6:0ACP) + Malonyl-[acyl-carrier protein] -> 3-Oxooctanoyl-[acyl-carrier protein] + acyl carrier protein + CO2  (cytosol)
   Genes: (g.25201.CDS.2497 or g.25201.CDS.5) and g.25201.CDS.534

75. 3-oxoacyl-[acyl-carrier-protein] reductase (n-C8:0), EC 1.1.1.100, 2.3.1.-, 2.3.1.85
   3-Oxooctanoyl-[acyl-carrier protein] + H+ + NADPH <-> (R)-3-Hydroxyoctanoyl-[acyl-carrier protein] + NADP+  (cytosol)
   Genes: g.25201.CDS.2272 or g.25201.CDS.2390 or g.25201.CDS.2500 or g.25201.CDS.1574 or g.25201.CDS.1384 or g.25201.CDS.620 or g.25201.CDS.1767

76. 8-methyl-nonanoyl-ACPmalonyl-[acyl-carrier-protein] C-acyltransferase (decarboxylating)
   8-methyl-nonanoyl-ACP + H+ + Malonyl-[acyl-carrier protein] -> 10-methyl-3-oxo-undecanoyl-ACP + acyl carrier protein + CO2  (cytosol)
   Genes: (g.25201.CDS.5 or g.25201.CDS.2497) and g.25201.CDS.534

77. 10-methyl-3-oxo-undecanoyl-ACPNADP+ oxidoreductase
   10-methyl-3-oxo-undecanoyl-ACP + H+ + NADPH <-> 10-methyl-3-hydroxy-undecanoyl-ACP + NADP+  (cytosol)
   Genes: g.25201.CDS.2272 or g.25201.CDS.2390 or g.25201.CDS.1767 or g.25201.CDS.1574 or g.25201.CDS.2500 or g.25201.CDS.1384 or g.25201.CDS.620

78. enoyl-[acyl-carrier-protein] reductase (NADH) (n-C12:1), EC 1.3.1.9
   H+ + NADH + trans-3-cis-5-dodecenoyl-[acyl-carrier protein] -> cis-dodec-5-enoyl-[acyl-carrier protein] (n-C12:1) + NAD+  (cytosol)

79. 3-oxoacyl-[acyl-carrier-protein] synthase (n-C14:1), EC 2.3.1.41
   cis-dodec-5-enoyl-[acyl-carrier protein] (n-C12:1) + H+ + Malonyl-[acyl-carrier protein] -> 3-oxo-cis-myristol-7-eoyl-[acyl-carrier protein] + acyl carrier protein + CO2  (cytosol)

80. enoyl-[acyl-carrier-protein] reductase (NADH) (n-C16:1), EC 1.3.1.9
   H+ + NADH + trans-3-cis-9-palmitoleoyl-[acyl-carrier protein] -> cis-hexadec-9-enoyl-[acyl-carrier protein] (n-C16:1) + NAD+  (cytosol)

81. 3-oxoacyl-[acyl-carrier-protein] synthase (n-C18:1), EC 2.3.1.179
   H+ + cis-hexadec-9-enoyl-[acyl-carrier protein] (n-C16:1) + Malonyl-[acyl-carrier protein] -> 3-oxo-cis-vacc-11-enoyl-[acyl-carrier protein] + acyl carrier protein + CO2  (cytosol)

82. enoyl-[acyl-carrier-protein] reductase (NADH) (n-C18:1), EC 1.3.1.9
   H+ + NADH + trans-3-cis-11-vacceoyl-[acyl-carrier protein] -> NAD+ + cis-octadec-11-enoyl-[acyl-carrier protein] (n-C18:1)  (cytosol)

83. fatty-acid--CoA ligase (tetradecanoate)
   ATP + CoA + tetradecanoate (n-C14:0) <-> AMP + Diphosphate + Tetradecanoyl-CoA (n-C14:0CoA)  (cytosol)
   Genes: g.25201.CDS.2610 or g.25201.CDS.1216

84. fatty-acid--CoA ligase (hexadecanoate), EC 6.2.1.3
   ATP + CoA + Hexadecanoate (n-C16:0) <-> AMP + Palmitoyl-CoA (n-C16:0CoA) + Diphosphate  (cytosol)
   Genes: g.25201.CDS.2610 or g.25201.CDS.1216

85. Fatty-Acid- Coenzyme A Ligase (Hexadecenoate)
   ATP + CoA + Hexadecenoate (n-C16:1) <-> AMP + Hexadecenoyl-CoA (n-C16:1CoA) + Diphosphate  (cytosol)
   Genes: g.25201.CDS.2610 or g.25201.CDS.1216

86. fatty-acid--CoA ligase (octadecanoate), EC 6.2.1.3
   ATP + CoA + octadecanoate (n-C18:0) <-> AMP + Diphosphate + Stearoyl-CoA (n-C18:0CoA)  (cytosol)
   Genes: g.25201.CDS.1216 or g.25201.CDS.2610

87. fatty-acid--CoA ligase (octadecenoate)
   ATP + CoA + octadecenoate (n-C18:1) <-> AMP + Octadecenoyl-CoA (n-C18:1CoA) + Diphosphate  (cytosol)
   Genes: g.25201.CDS.1216 or g.25201.CDS.2610

88. fatty-acid--CoA ligase (ANTEISO15)
   ATP + CoA + Fatty acid (Anteiso-C15:0) <-> fa4coa,Anteiso-C15:0 CoA Anteisopentadecanoyl-CoA + AMP + Diphosphate  (cytosol)
   Genes: g.25201.CDS.2610 or g.25201.CDS.1216

89. fatty-acid--CoA ligase (ANTEISO17)
   ATP + CoA + Fatty acid (Anteiso-C17:0) <-> fa12coa,Anteiso-C17:0 CoA Anteisoheptadecanoyl-CoA + AMP + Diphosphate  (cytosol)
   Genes: g.25201.CDS.2610 or g.25201.CDS.1216

90. fatty-acid--CoA ligase (ISO14)
   ATP + CoA + Fatty acid (Iso-C14:0) <-> AMP + fa1coa,Iso-C14:0 CoA Isotetradecanoyl-CoA + Diphosphate  (cytosol)
   Genes: g.25201.CDS.2610 or g.25201.CDS.1216

91. fatty-acid--CoA ligase (ISO15)
   ATP + CoA + Fatty acid (Iso-C15:0) <-> AMP + fa3coa,Iso-C15:0 CoA Isopentadecanoyl-CoA + Diphosphate  (cytosol)
   Genes: g.25201.CDS.2610 or g.25201.CDS.1216

92. fatty-acid--CoA ligase (ISO16)
   ATP + CoA + Fatty acid (iso-C16:0) <-> AMP + fa6coa,Iso-C16:0 CoA Isohexadecanoyl-CoA + Diphosphate  (cytosol)
   Genes: g.25201.CDS.1216 or g.25201.CDS.2610

93. fatty-acid--CoA ligase (ISO17)
   ATP + CoA + Fatty acid (Iso-C17:0) <-> AMP + fa11coa, Iso-C17:0 CoA Isoheptadecanoyl-CoA + Diphosphate  (cytosol)
   Genes: g.25201.CDS.2610 or g.25201.CDS.1216

94. beta-ketoacyl-ACP synthase, EC 2.3.1.-, 2.3.1.179, 2.3.1.180
   Acetyl-ACP + H+ + Malonyl-[acyl-carrier protein] -> acyl carrier protein + Acetoacetyl-ACP + CO2  (cytosol)
   Genes: (g.25201.CDS.2497 or g.25201.CDS.5) and g.25201.CDS.534

95. 3-oxoacyl-[acyl-carrier-protein] reductase (n-C4:0), EC 1.1.1.100
   Acetoacetyl-ACP + H+ + NADPH <-> (3R)-3-Hydroxyacyl-[acyl-carrier protein] + NADP+  (cytosol)
   Genes: g.25201.CDS.620 or g.25201.CDS.2500 or g.25201.CDS.1574 or g.25201.CDS.1384 or g.25201.CDS.1767 or g.25201.CDS.2390 or g.25201.CDS.2272

96. 3-hydroxy-palmetoyl-ACP synthesis
   2 H+ + Malonyl-[acyl-carrier protein] + Myristoyl-ACP (n-C14:0ACP) + NADPH -> R-3-hydroxypalmitoyl-[acyl-carrier protein] + acyl carrier protein + CO2 + NADP+  (cytosol)

Subsystem: Fatty acid synthesis